One subsystem of AGORA2 Salmonella enterica subsp enterica serovar Agona str SH11G1113, a genome-scale metabolic model of Salmonella enterica subsp enterica serovar Agona str SH11G1113, version 2.01: 16 reactions and 21 genes.

1. ATP:2-deoxy-5-hydroxymethylcytidine-5-diphosphate phosphotransferase
   2-Deoxy-5-hydroxymethylcytidine-5-diphosphate + ATP <-> 2-Deoxy-5-hydroxymethylcytidine-5-triphosphate + ADP  (cytosol)
   Genes: WP_000963846.1

2. Cytosine Deaminase, EC 3.5.4.1
   cytosine + H2O + H+ -> Ammonium + uracil  (cytosol)
   Genes: WP_001180680.1 or F434_RS35955

3. Pyrimidine-Nucleoside Phosphorylase (Uracil), EC 2.4.2.2, 2.4.2.3
   phosphate + Uridine <-> alpha-D-Ribose 1-phosphate + uracil  (cytosol)
   Genes: WP_000045169.1 or F434_RS31805 or WP_001182428.1

4. dCTP aminohydrolase (dUMP-forming)
   dCTP + 2 H2O -> dUMP + Ammonium + Diphosphate  (cytosol)
   Genes: WP_000553527.1 or F434_RS33445

5. 5-Nucleotidase (dUMP), EC 3.1.3.5, 3.1.3.89
   dUMP + H2O -> Deoxyuridine + phosphate  (cytosol)
   Genes: (F434_RS38735 or F434_RS28215 or F434_RS45875) or F434_RS29465

6. Dihydropyrimidinase (5, 6-Dihydrouracil), EC 3.5.2.2
   5,6-dihydrouracil + H2O -> N-carbamoyl-beta-alaninate + H+  (cytosol)
   Genes: F434_RS46895

7. Dihydropyrimidinase (Dihydrothymine), EC 3.5.2.2
   5,6-dihydrothymine + H2O -> 3-Ureidoisobutyrate + H+  (cytosol)
   Genes: F434_RS46895

8. DUTP Diphosphatase, EC 3.6.1.-, 3.6.1.23, 3.6.1.9
   dUTP + H2O -> dUMP + H+ + Diphosphate  (cytosol)
   Genes: (F434_RS46730 or WP_000976078.1) or (WP_001281933.1 or F434_RS43480 or WP_001747665.1)

9. 5-Methylcytosine aminohydrolase, EC 3.5.4.1
   5-Methylcytosine + H2O + H+ -> Ammonium + Thymine  (cytosol)
   Genes: WP_001180680.1 or F434_RS35955

10. Thymidine Phosphorylase, EC 2.4.2.2, 2.4.2.4
   phosphate + Thymidine <-> 2-Deoxy-D-ribose 1-phosphate + Thymine  (cytosol)
   Genes: WP_000477840.1 or F434_RS30465

11. 5-Nucleotidase (UMP), EC 3.1.3.5
   H2O + UMP -> phosphate + Uridine  (cytosol)
   Genes: F434_RS45875 or F434_RS38735 or F434_RS28215

12. 5-Nucleotidase (dCMP), EC 3.1.3.5, 3.1.3.89
   dCMP + H2O -> Deoxycytidine + phosphate  (cytosol)
   Genes: F434_RS45875 or F434_RS38735 or F434_RS28215

13. Deoxycytidine Deaminase, EC 3.5.4.5
   Deoxycytidine + H2O + H+ -> Deoxyuridine + Ammonium  (cytosol)
   Genes: (F434_RS33445 or WP_000553527.1) or F434_RS28450

14. 5-Nucleotidase (CMP), EC 3.1.3.5, 3.1.3.91
   CMP + H2O -> Cytidine + phosphate  (cytosol)
   Genes: F434_RS45875 or F434_RS28215 or F434_RS38735

15. Cytidine Deaminase, EC 3.5.4.5
   Cytidine + H2O + H+ -> Ammonium + Uridine  (cytosol)
   Genes: (F434_RS33445 or WP_000553527.1) or F434_RS28450

16. 5-Nucleotidase (dTMP), EC 3.1.3.35, 3.1.3.5, 3.1.3.89
   dTMP + H2O -> phosphate + Thymidine  (cytosol)
   Genes: F434_RS45875 or F434_RS28215 or F434_RS38735

Genes: WP_000963846.1, WP_001180680.1, F434_RS35955, F434_RS33445, WP_000553527.1, F434_RS28450, F434_RS46895, F434_RS46730, WP_000976078.1, WP_001281933.1, F434_RS43480, WP_001747665.1, F434_RS38735, F434_RS28215, F434_RS45875, F434_RS29465, WP_000045169.1, F434_RS31805, WP_001182428.1, WP_000477840.1, F434_RS30465

Subsystem: Pyrimidine catabolism